Carnobacterium_maltaromaticum_A35_bc79__testmultiplegenomes.RAST.fbamodel (TheMEMOLab/SalmonMicrobialGenomeAtlas_SMGA): D-Glutamine and D-glutamate metabolism
Organism: Carnobacterium maltaromaticum
3 reactions and 5 genes.
The model file names no subsystems; reactions are grouped by the subsystem or pathway that their identifiers have in BiGG, VMH, KEGG or MetaCyc, so a group may be only a fragment of its pathway.

reaction | equation | compartment | EC | gene rule | PMID
UDP-N-acetylmuramate:L-alanine ligase (ADP-forming) | ATP + L-Alanine + UDP-MurNAc -> ADP + Phosphate + H+ + UDP-N-acetylmuramoyl-L-alanine | cytosol_0 | 6.3.2.8 | Carnobacterium_maltaromaticum_A35_bc79__testmultiplegenomes.RAST.CDS.1361 or Carnobacterium_maltaromaticum_A35_bc79__testmultiplegenomes.RAST.CDS.1362 | -
UDP-N-acetylmuramoyl-L-alanine:D-glutamate ligase(ADP-forming) | ATP + D-Glutamate + UDP-N-acetylmuramoyl-L-alanine -> ADP + Phosphate + H+ + UDP-N-acetylmuramoyl-L-alanyl-D-glutamate | cytosol_0 | 6.3.2.9 | Carnobacterium_maltaromaticum_A35_bc79__testmultiplegenomes.RAST.CDS.1423 or Carnobacterium_maltaromaticum_A35_bc79__testmultiplegenomes.RAST.CDS.1422 | -
glutamate racemase | L-Glutamate <-> D-Glutamate | cytosol_0 | 5.1.1.3 | Carnobacterium_maltaromaticum_A35_bc79__testmultiplegenomes.RAST.CDS.2595 | -

Genes: Carnobacterium_maltaromaticum_A35_bc79__testmultiplegenomes.RAST.CDS.1361, Carnobacterium_maltaromaticum_A35_bc79__testmultiplegenomes.RAST.CDS.1362, Carnobacterium_maltaromaticum_A35_bc79__testmultiplegenomes.RAST.CDS.1423, Carnobacterium_maltaromaticum_A35_bc79__testmultiplegenomes.RAST.CDS.1422, Carnobacterium_maltaromaticum_A35_bc79__testmultiplegenomes.RAST.CDS.2595